Virion - Bacteriophage lambda - Escherichia coli O104:H4 2009EL-2050 (EAEC)
KEGG pathway esm03258
Organism: Escherichia coli O104:H4 2009EL-2050 (EAEC) (Prokaryotes > Bacteria > Enterobacteria > Escherichia)
Projected from a reference pathway through KEGG orthologs, so not all of it need apply to this organism.
Class: Genetic Information Processing > Information processing in viruses

Genes
  O3M_17570: Major head coat protein from bacteriophage origin [K26961]
  O3M_17575: Head decoration protein from bacteriophage origin [K26962]
  O3M_17580: Minor capsid protein C from bacteriophage origin [K21511; EC 3.4.21.-]
  O3M_17585: phage portal protein, lambda family [K26963]
  O3M_17590: Lambda prophage-derived head-to-tail joining protein W [K26964]
  O3M_17600: Terminase large subunit from bacteriophage origin [K21512; EC 3.1.21.4]
  O3M_17605: terminase small subunit [K22014]
  O3M_17565: putative phage DNA packaging protein [K26965]
  O3M_17560: Tail attachment protein (Minor capsid protein FII) from bacteriophage origin [K26966]
  O3M_17555: Minor tail protein Z (GpZ) [K26967]
  O3M_10490: Minor tail protein U [K26968]
  O3M_14110: putative minor tail protein [K26968]
  O3M_17550: Minor tail protein U [K26968]
  O3M_10495: major tail protein V [K26969]
  O3M_14105: Major tail protein V [K26969]
  O3M_10500: minor tail protein [K26970]
  O3M_14100: Minor tail protein G [K26970]
  O3M_17540: Minor tail protein G [K26970]
  O3M_14095: tail component of prophage CP-933R [K26971]
  O3M_17535: putative minor tail protein [K26971]
  O3M_10510: Minor tail protein precursor H [K26972]
  O3M_14090: Minor tail protein precursor H [K26972]
  O3M_17530: Minor tail protein precursor H [K26972]
  O3M_10515: minor tail protein M [K26973]
  O3M_14085: minor tail protein M [K26973]
  O3M_17525: minor tail protein M [K26973]
  O3M_10520: minor tail protein [K26974]
  O3M_14080: Minor tail protein L [K26974]
  O3M_17520: Minor tail protein L [K26974]
  O3M_10525: NLP/P60 protein [K26975]
  O3M_14075: tail fiber component K of prophage [K26975]
  O3M_10530: tail assembly protein I [K26976]
  O3M_14070: Tail assembly protein I from prophage [K26976]
  O3M_17480: tail fiber chaperone [K26980]
